One subsystem of iTpar (maureencarey/paradigm), a genome-scale metabolic model of an organism or community that the file does not name: 52 reactions and 7 genes.
The model file names no subsystems; reactions are grouped by the subsystem or pathway that their identifiers have in BiGG, VMH, KEGG or MetaCyc, so a group may be only a fragment of its pathway.

1. CAATPS
   ATP [cytoplasm] + 2 Calcium [cytoplasm] + H2O [cytoplasm] => ADP [cytoplasm] + 2 Calcium [extracellular] + H+ [extracellular] + Phosphate [cytoplasm]

2. Aminophospholipid translocase (pe1801829Z12Z), extracellular
   ATP [cytoplasm] + H2O [cytoplasm] + Phosphatidylethanolamine (18:0/18:2(9Z,12Z)) [cytoplasm] => ADP [cytoplasm] + H+ [cytoplasm] + Phosphatidylethanolamine (18:0/18:2(9Z,12Z)) [extracellular] + Phosphate [cytoplasm]

3. Aminophospholipid translocase (pe18111Z1829Z12Z), extracellular
   ATP [cytoplasm] + H2O [cytoplasm] + Phosphatidylethanolamine (18:1(11Z)/18:2(9Z,12Z)) [cytoplasm] => ADP [cytoplasm] + H+ [cytoplasm] + Phosphatidylethanolamine (18:1(11Z)/18:2(9Z,12Z)) [extracellular] + Phosphate [cytoplasm]

4. Aminophospholipid translocase (pe18111Z1835Z9Z12Z), extracellular
   ATP [cytoplasm] + H2O [cytoplasm] + Phosphatidylethanolamine (18:1(11Z)/18:3(5Z,9Z,12Z)) [cytoplasm] => ADP [cytoplasm] + H+ [cytoplasm] + Phosphatidylethanolamine (18:1(11Z)/18:3(5Z,9Z,12Z)) [extracellular] + Phosphate [cytoplasm]

5. Aminophospholipid translocase (pe1819Z1819Z), extracellular
   ATP [cytoplasm] + H2O [cytoplasm] + Phosphatidylethanolamine (18:1(9Z)/18:1(9Z)) [cytoplasm] => ADP [cytoplasm] + H+ [cytoplasm] + Phosphatidylethanolamine (18:1(9Z)/18:1(9Z)) [extracellular] + Phosphate [cytoplasm]

6. Aminophospholipid translocase (pe1819Z1845Z9Z12Z15Z), extracellular
   ATP [cytoplasm] + H2O [cytoplasm] + Phosphatidylethanolamine (18:1(9Z)/18:4(5Z,9Z,12Z,15Z)) [cytoplasm] => ADP [cytoplasm] + H+ [cytoplasm] + Phosphatidylethanolamine (18:1(9Z)/18:4(5Z,9Z,12Z,15Z)) [extracellular] + Phosphate [cytoplasm]

7. Aminophospholipid translocase (pgp18111Z160), extracellular
   ATP [cytoplasm] + H2O [cytoplasm] + Phosphatidylglycerophosphate (1-(11Z)-octadecenoyl,2-hexadecanoyl, 18:1(11Z)/16:0) [cytoplasm] => ADP [cytoplasm] + H+ [cytoplasm] + Phosphatidylglycerophosphate (1-(11Z)-octadecenoyl,2-hexadecanoyl, 18:1(11Z)/16:0) [extracellular] + Phosphate [cytoplasm]

8. D fructose transport in via proton symport
   D-Fructose [extracellular] + H+ [extracellular] => D-Fructose [cytoplasm] + H+ [cytoplasm]

9. Aminophospholipid translocase (pail1819Z160), extracellular
   ATP [cytoplasm] + H2O [cytoplasm] + 1-Phosphatidyl-D-myo-inositol (1-(9Z)-octadecenoyl,2-hexadecanoyl, 18:1(9Z)/16:0) [cytoplasm] => ADP [cytoplasm] + H+ [cytoplasm] + 1-Phosphatidyl-D-myo-inositol (1-(9Z)-octadecenoyl,2-hexadecanoyl, 18:1(9Z)/16:0) [extracellular] + Phosphate [cytoplasm]

10. Aminophospholipid translocase (pe1801819Z), extracellular
   ATP [cytoplasm] + H2O [cytoplasm] + Phosphatidylethanolamine (18:0/18:1(9Z)) [cytoplasm] => ADP [cytoplasm] + H+ [cytoplasm] + Phosphatidylethanolamine (18:0/18:1(9Z)) [extracellular] + Phosphate [cytoplasm]

11. Aminophospholipid translocase (pe1819Z1829Z12Z), extracellular
   ATP [cytoplasm] + H2O [cytoplasm] + Phosphatidylethanolamine (18:1(9Z)/18:2(9Z,12Z)) [cytoplasm] => ADP [cytoplasm] + H+ [cytoplasm] + Phosphatidylethanolamine (18:1(9Z)/18:2(9Z,12Z)) [extracellular] + Phosphate [cytoplasm]

12. Aminophospholipid translocase (pg18111Z160), extracellular
   ATP [cytoplasm] + H2O [cytoplasm] + Phosphatidylglycerol (1-(11Z)-octadecenoyl,2-hexadecanoyl, 18:1(11Z)/16:0) [cytoplasm] => ADP [cytoplasm] + H+ [cytoplasm] + Phosphatidylglycerol (1-(11Z)-octadecenoyl,2-hexadecanoyl, 18:1(11Z)/16:0) [extracellular] + Phosphate [cytoplasm]

13. Aminophospholipid translocase (pg1819Z160), extracellular
   ATP [cytoplasm] + H2O [cytoplasm] + Phosphatidylglycerol (1-(9Z)-octadecenoyl,2-hexadecanoyl, 18:1(9Z)/16:0) [cytoplasm] => ADP [cytoplasm] + H+ [cytoplasm] + Phosphatidylglycerol (1-(9Z)-octadecenoyl,2-hexadecanoyl, 18:1(9Z)/16:0) [extracellular] + Phosphate [cytoplasm]

14. Aminophospholipid translocase (pgp1819Z160), extracellular
   ATP [cytoplasm] + H2O [cytoplasm] + Phosphatidylglycerophosphate (1-(9Z)-octadecenoyl,2-hexadecanoyl, 18:1(9Z)/16:0) [cytoplasm] => ADP [cytoplasm] + H+ [cytoplasm] + Phosphatidylglycerophosphate (1-(9Z)-octadecenoyl,2-hexadecanoyl, 18:1(9Z)/16:0) [extracellular] + Phosphate [cytoplasm]

15. Acetate reversible transport via proton symport
   Acetate [extracellular] + H+ [extracellular] => Acetate [cytoplasm] + H+ [cytoplasm]

16. Glucose transport  uniport
   D-Glucose [extracellular] => D-Glucose [cytoplasm]

17. D mannose transport in via proton symport
   H+ [extracellular] + D-Mannose [extracellular] => H+ [cytoplasm] + D-Mannose [cytoplasm]

18. Phosphate reversible transport via symport
   H+ [extracellular] + Phosphate [extracellular] => H+ [cytoplasm] + Phosphate [cytoplasm]

19. Ferrous iron uptake (GTP-dependent), plasma membrane
   Fe2+ [extracellular] + GTP [cytoplasm] + H2O [cytoplasm] => Fe2+ [cytoplasm] + GDP [cytoplasm] + H+ [cytoplasm] + Phosphate [cytoplasm]

20. Aminophospholipid translocase (pe1801835Z9Z12Z), extracellular
   ATP [cytoplasm] + H2O [cytoplasm] + Phosphatidylethanolamine (18:0/18:3(5Z,9Z,12Z)) [cytoplasm] => ADP [cytoplasm] + H+ [cytoplasm] + Phosphatidylethanolamine (18:0/18:3(5Z,9Z,12Z)) [extracellular] + Phosphate [cytoplasm]

21. Aminophospholipid translocase (pe1801845Z9Z12Z15Z), extracellular
   ATP [cytoplasm] + H2O [cytoplasm] + Phosphatidylethanolamine (18:0/18:4(5Z,9Z,12Z,15Z)) [cytoplasm] => ADP [cytoplasm] + H+ [cytoplasm] + Phosphatidylethanolamine (18:0/18:4(5Z,9Z,12Z,15Z)) [extracellular] + Phosphate [cytoplasm]

22. Aminophospholipid translocase (pe18111Z1819Z), extracellular
   ATP [cytoplasm] + H2O [cytoplasm] + Phosphatidylethanolamine (18:1(11Z)/18:1(9Z)) [cytoplasm] => ADP [cytoplasm] + H+ [cytoplasm] + Phosphatidylethanolamine (18:1(11Z)/18:1(9Z)) [extracellular] + Phosphate [cytoplasm]

23. Aminophospholipid translocase (pe18111Z1845Z9Z12Z15Z), extracellular
   ATP [cytoplasm] + H2O [cytoplasm] + Phosphatidylethanolamine (18:1(11Z)/18:4(5Z,9Z,12Z,15Z)) [cytoplasm] => ADP [cytoplasm] + H+ [cytoplasm] + Phosphatidylethanolamine (18:1(11Z)/18:4(5Z,9Z,12Z,15Z)) [extracellular] + Phosphate [cytoplasm]

24. Aminophospholipid translocase (pe1829Z12Z1835Z9Z12Z), extracellular
   ATP [cytoplasm] + H2O [cytoplasm] + Phosphatidylethanolamine (18:2(9Z,12Z)/18:3(5Z,9Z,12Z)) [cytoplasm] => ADP [cytoplasm] + H+ [cytoplasm] + Phosphatidylethanolamine (18:2(9Z,12Z)/18:3(5Z,9Z,12Z)) [extracellular] + Phosphate [cytoplasm]

25. Aminophospholipid translocase (pail18111Z160), extracellular
   ATP [cytoplasm] + H2O [cytoplasm] + 1-Phosphatidyl-D-myo-inositol (1-(11Z)-octadecenoyl,2-hexadecanoyl, 18:1(11Z)/16:0) [cytoplasm] => ADP [cytoplasm] + H+ [cytoplasm] + 1-Phosphatidyl-D-myo-inositol (1-(11Z)-octadecenoyl,2-hexadecanoyl, 18:1(11Z)/16:0) [extracellular] + Phosphate [cytoplasm]

26. Aminophospholipid translocase (pe1819Z1835Z9Z12Z), extracellular
   ATP [cytoplasm] + H2O [cytoplasm] + Phosphatidylethanolamine (18:1(9Z)/18:3(5Z,9Z,12Z)) [cytoplasm] => ADP [cytoplasm] + H+ [cytoplasm] + Phosphatidylethanolamine (18:1(9Z)/18:3(5Z,9Z,12Z)) [extracellular] + Phosphate [cytoplasm]

27. ATPase  cytosolic, EC 3.6.3.3, 3.6.3.38, 3.6.3.28, 3.6.3.21, 3.6.3.32, 3.6.3.34, 3.6.3.31, 3.6.3.20, 3.6.3.47, 3.6.3.41, 3.6.4.3, 3.6.4.7, 3.6.3.51, 3.6.4.1, 3.6.4.11, 3.6.3.6, 3.6.3.26, 3.6.3.7, 3.6.3.4, 3.6.3.49, 3.6.4.6, 3.6.4.9, 3.6.3.11, 3.6.1.3, 3.6.3.22, 3.6.3.5, 3.6.3.29, 3.6.3.18, 3.6.3.42, 3.6.3.17, 3.6.3.44, 3.6.3.19, 3.6.3.2, 3.6.3.25, 3.6.3.14, 3.6.4.8, 3.6.3.43, 3.6.3.30, 3.6.3.23, 3.6.3.8, 3.6.3.37, 3.6.3.15, 3.6.3.48, 3.6.3.36, 3.6.3.12, 3.6.4.4, 3.6.3.27, 3.6.3.24, 3.6.3.52, 3.6.3.1, 3.6.4.5, 3.6.3.54, 3.6.3.39, 3.6.1.8, 3.6.4.13, 3.6.3.10, 3.6.3.16, 3.6.1.15, 3.6.1.5, 3.6.4.2, 3.6.3.33, 3.6.3.50, 3.6.3.35, 3.6.4.12, 3.6.3.9, 3.6.3.40, 3.6.4.10, 3.6.3.53, 3.6.3.46
   ATP [cytoplasm] + H2O [cytoplasm] => ADP [cytoplasm] + H+ [extracellular] + Phosphate [cytoplasm]
   Genes: TP01_0479 or TP02_0243 or TP02_0753 or TP04_0453 or TP04_0709 or TP04_0710 or TP03_0703

28. Uptake of Hexadecanoate by the enterocytes, EC 6.2.1.3
   ATP [cytoplasm] + CoA [cytoplasm] + Hexadecanoate (n-C16:0) [extracellular] => AMP [cytoplasm] + Palmitoyl-CoA (n-C16:0CoA) [cytoplasm] + Diphosphate [cytoplasm]

29. Ca ATPase
   ATP [cytoplasm] + Calcium [cytoplasm] + H2O [cytoplasm] => ADP [cytoplasm] + Calcium [extracellular] + H+ [extracellular] + Phosphate [cytoplasm]

30. ATP-binding Cassette (ABC) TCDB:3.A.1.208.15
   ATP [cytoplasm] + Reduced glutathione [cytoplasm] + H2O [cytoplasm] => ADP [cytoplasm] + Reduced glutathione [extracellular] + H+ [cytoplasm] + Phosphate [cytoplasm]

31. D-galactose transport  via proton symport
   D-Galactose [extracellular] + 2 H+ [extracellular] => D-Galactose [cytoplasm] + 2 H+ [cytoplasm]

32. Phosphate transport in/out via two Na+ symporter
   2 Sodium [extracellular] + Phosphate [extracellular] => 2 Sodium [cytoplasm] + Phosphate [cytoplasm]

33. Alpha ketoglutaratemalate transporter
   2-Oxoglutarate [cytoplasm] + L-Malate [extracellular] => 2-Oxoglutarate [extracellular] + L-Malate [cytoplasm]

34. Phosphate transport in/out via Na+ symporter
   1.5 Sodium [extracellular] + Phosphate [extracellular] => 1.5 Sodium [cytoplasm] + Phosphate [cytoplasm]

35. D-glucose transport in via proton symport
   D-Glucose [extracellular] + H+ [extracellular] => D-Glucose [cytoplasm] + H+ [cytoplasm]

36. Uptake of uptake of Hexadecanoate by the enterocytes by the enterocytes
   ATP [cytoplasm] + CoA [cytoplasm] + Tetradecanoate (n-C14:0) [extracellular] => AMP [cytoplasm] + Diphosphate [cytoplasm] + Tetradecanoyl-CoA (n-C14:0CoA) [cytoplasm]

37. D-glucose transport in via proton symport
   D-Glucose [extracellular] + 2 H+ [extracellular] => D-Glucose [cytoplasm] + 2 H+ [cytoplasm]

38. Heme Transport by ABCg2
   ATP [cytoplasm] + H2O [cytoplasm] + Protoheme C34H30FeN4O4 [cytoplasm] => ADP [cytoplasm] + H+ [cytoplasm] + Protoheme C34H30FeN4O4 [extracellular] + Phosphate [cytoplasm]

39. Transport of LysLysLys, Extracellular
   H+ [extracellular] + Lysyl-Lysyl-Lysine [extracellular] => H+ [cytoplasm] + Lysyl-Lysyl-Lysine [cytoplasm]

40. Transport of PhetyrLys, Extracellular
   H+ [extracellular] + Phenylalanyl-Tyrosinyl-Lysine [extracellular] => H+ [cytoplasm] + Phenylalanyl-Tyrosinyl-Lysine [cytoplasm]

41. Transport of HisHisLys, Extracellular
   H+ [extracellular] + Histidyl-Histidyl-Lysine [extracellular] => H+ [cytoplasm] + Histidyl-Histidyl-Lysine [cytoplasm]

42. Transport of TrpHisMet, Extracellular
   H+ [extracellular] + Tryptophanyl-Histidyl-Methionine [extracellular] => H+ [cytoplasm] + Tryptophanyl-Histidyl-Methionine [cytoplasm]

43. Transport of IMP
   IMP [extracellular] => IMP [cytoplasm]

44. Transport of ArgArgLys, Extracellular
   Arginyl-Arginyl-Lysine [extracellular] + H+ [extracellular] => Arginyl-Arginyl-Lysine [cytoplasm] + H+ [cytoplasm]

45. Transport of ArgPheArg, Extracellular
   Arginyl-Phenylalanine-Arginine [extracellular] + H+ [extracellular] => Arginyl-Phenylalanine-Arginine [cytoplasm] + H+ [cytoplasm]

46. L cysteine reversible transport via proton symport
   L-Cysteine [extracellular] + H+ [extracellular] <=> L-Cysteine [cytoplasm] + H+ [cytoplasm]

47. Oxidized glutathione irreversible uniport
   Oxidized glutathione [extracellular] => Oxidized glutathione [cytoplasm]

48. Transport of MetHisLys, Extracellular
   H+ [extracellular] + Methionyl-Histidyl-Lysine [extracellular] => H+ [cytoplasm] + Methionyl-Histidyl-Lysine [cytoplasm]

49. ABC bile acid transporter
   ATP [cytoplasm] + H2O [cytoplasm] + Taurocholic acid [cytoplasm] => ADP [cytoplasm] + H+ [cytoplasm] + Phosphate [cytoplasm] + Taurocholic acid [extracellular]

50. Bile Acid Transport by ABCa8
   ATP [cytoplasm] + H2O [cytoplasm] + Taurocholic acid [extracellular] => ADP [cytoplasm] + H+ [cytoplasm] + Phosphate [cytoplasm] + Taurocholic acid [cytoplasm]

51. Sulfate transport, extracellular
   2 H+ [cytoplasm] + Sulfate [cytoplasm] => 2 H+ [extracellular] + Sulfate [extracellular]

52. Sulfate transport via bicarbonate countertransport
   2 Bicarbonate [cytoplasm] + Sulfate [extracellular] => 2 Bicarbonate [extracellular] + Sulfate [cytoplasm]

Subsystem: Transport, extracellular